Pathway: 2-Oxocarboxylic acid metabolism - Streptomyces tirandamycinicus
KEGG pathway stir01210
Organism: Streptomyces tirandamycinicus (Prokaryotes > Bacteria > Actinomycetota > Streptomyces)
Derived from the reference map by orthology, which does not show that the pathway is active here.
Class: Pathway map

[Valine/isoleucine biosynthesis, pyruvate => valine / 2-oxobutanoate => isoleucine (module M00019, complete in this genome)]
1) Pyruvate => (S)-2-Acetolactate. (S)-2-Acetolactate + CO2 <=> 2 Pyruvate (R00226, EC 2.2.1.6). Catalysed by acetolactate synthase I/II/III large subunit: DDW44_08855, DDW44_21630, DDW44_31140; acetolactate synthase I/III small subunit: DDW44_21635.
2) (S)-2-Acetolactate <=> 3-Hydroxy-3-methyl-2-oxobutanoic acid (R05071, EC 1.1.1.86). Catalysed by ketol-acid reductoisomerase: DDW44_21640.
3) 3-Hydroxy-3-methyl-2-oxobutanoic acid => (R)-2,3-Dihydroxy-3-methylbutanoate. (R)-2,3-Dihydroxy-3-methylbutanoate + NADP+ <=> 3-Hydroxy-3-methyl-2-oxobutanoic acid + NADPH + H+ (R04440, EC 1.1.1.86). Catalysed by ketol-acid reductoisomerase: DDW44_21640.
Alternative to steps 2-3: (S)-2-Acetolactate => (R)-2,3-Dihydroxy-3-methylbutanoate. (R)-2,3-Dihydroxy-3-methylbutanoate + NADP+ <=> (S)-2-Acetolactate + NADPH + H+ (R04439, EC 1.1.1.86). Catalysed by ketol-acid reductoisomerase: DDW44_21640.
4) (R)-2,3-Dihydroxy-3-methylbutanoate => 3-Methyl-2-oxobutanoic acid. (R)-2,3-Dihydroxy-3-methylbutanoate <=> 3-Methyl-2-oxobutanoic acid + H2O (R04441, EC 4.2.1.9). Catalysed by dihydroxy-acid dehydratase: DDW44_17030.
5) 3-Methyl-2-oxobutanoic acid <=> L-Valine. L-Valine + 2-Oxoglutarate <=> 3-Methyl-2-oxobutanoic acid + L-Glutamate (R01214, EC 2.6.1.42). Catalysed by branched-chain amino acid aminotransferase: DDW44_01770, DDW44_21835.
6) New starting compound: 2-Oxobutanoate => (S)-2-Aceto-2-hydroxybutanoate. Pyruvate + 2-Oxobutanoate <=> (S)-2-Aceto-2-hydroxybutanoate + CO2 (R08648, EC 2.2.1.6). Catalysed by acetolactate synthase I/II/III large subunit: DDW44_08855, DDW44_21630, DDW44_31140; acetolactate synthase I/III small subunit: DDW44_21635.
7) (S)-2-Aceto-2-hydroxybutanoate <=> (R)-3-Hydroxy-3-methyl-2-oxopentanoate (R05069, EC 1.1.1.86). Catalysed by ketol-acid reductoisomerase: DDW44_21640.
8) (R)-3-Hydroxy-3-methyl-2-oxopentanoate => (R)-2,3-Dihydroxy-3-methylpentanoate. (R)-2,3-Dihydroxy-3-methylpentanoate + NADP+ <=> (R)-3-Hydroxy-3-methyl-2-oxopentanoate + NADPH + H+ (R05068, EC 1.1.1.86). Catalysed by ketol-acid reductoisomerase: DDW44_21640.
9) (R)-2,3-Dihydroxy-3-methylpentanoate => (S)-3-Methyl-2-oxopentanoic acid. (R)-2,3-Dihydroxy-3-methylpentanoate <=> (S)-3-Methyl-2-oxopentanoic acid + H2O (R05070, EC 4.2.1.9). Catalysed by dihydroxy-acid dehydratase: DDW44_17030.
10) (S)-3-Methyl-2-oxopentanoic acid <=> L-Isoleucine. L-Isoleucine + 2-Oxoglutarate <=> (S)-3-Methyl-2-oxopentanoic acid + L-Glutamate (R02199, EC 2.6.1.42). Catalysed by branched-chain amino acid aminotransferase: DDW44_01770, DDW44_21835.

[Citrate cycle, first carbon oxidation, oxaloacetate => 2-oxoglutarate (module M00010, complete in this genome)]
1) Oxaloacetate + Acetyl-CoA => Citrate. Citrate + CoA <=> Acetyl-CoA + H2O + Oxaloacetate (R00351, EC 2.3.3.1). Catalysed by citrate synthase: DDW44_08795, DDW44_13420.
2) Citrate => Isocitrate. Citrate <=> cis-Aconitate + H2O (R01325, EC 4.2.1.3). Catalysed by aconitate hydratase A / 2-methylisocitrate dehydratase: acnA (DDW44_24230). Then: Isocitrate <=> cis-Aconitate + H2O (R01900, EC 4.2.1.3). Catalysed by aconitate hydratase A / 2-methylisocitrate dehydratase: acnA. Alternatively: Citrate <=> Isocitrate (R01324, EC 4.2.1.3). Catalysed by aconitate hydratase A / 2-methylisocitrate dehydratase: acnA.
3) Isocitrate => 2-Oxoglutarate. Isocitrate + NADP+ <=> Oxalosuccinate + NADPH + H+ (R01899, EC 1.1.1.42). Catalysed by isocitrate dehydrogenase: DDW44_01375. Then: Oxalosuccinate <=> 2-Oxoglutarate + CO2 (R00268, EC 1.1.1.42). Catalysed by isocitrate dehydrogenase: DDW44_01375. Alternatively: Isocitrate + NADP+ <=> 2-Oxoglutarate + CO2 + NADPH + H+ (R00267, EC 1.1.1.42). Catalysed by isocitrate dehydrogenase: DDW44_01375.

[Ornithine biosynthesis, glutamate => ornithine (module M00028, complete in this genome)]
1) L-Glutamate => N-Acetyl-L-glutamate. Acetyl-CoA + L-Glutamate <=> CoA + N-Acetyl-L-glutamate (R00259, EC 2.3.1.1). Catalysed by amino-acid N-acetyltransferase: DDW44_16925; glutamate N-acetyltransferase / amino-acid N-acetyltransferase: DDW44_01980; N-acetylglutamate synthase: DDW44_19945.
2) N-Acetyl-L-glutamate => N-Acetyl-L-glutamate 5-phosphate. ATP + N-Acetyl-L-glutamate <=> ADP + N-Acetyl-L-glutamate 5-phosphate (R02649, EC 2.7.2.8). Catalysed by acetylglutamate kinase: argB (DDW44_01975).
3) N-Acetyl-L-glutamate 5-phosphate => N-Acetyl-L-glutamate 5-semialdehyde. N-Acetyl-L-glutamate 5-semialdehyde + Orthophosphate + NADP+ <=> N-Acetyl-L-glutamate 5-phosphate + NADPH + H+ (R03443, EC 1.2.1.38). Catalysed by N-acetyl-gamma-glutamyl-phosphate reductase: DDW44_01985.
4) N-Acetyl-L-glutamate 5-semialdehyde => N-Acetylornithine. N-Acetylornithine + 2-Oxoglutarate <=> N-Acetyl-L-glutamate 5-semialdehyde + L-Glutamate (R02283, EC 2.6.1.11). Catalysed by acetylornithine/N-succinyldiaminopimelate aminotransferase: DDW44_01970.
5) N-Acetylornithine => L-Ornithine. N-Acetylornithine + L-Glutamate <=> L-Ornithine + N-Acetyl-L-glutamate (R02282, EC 2.3.1.35). Catalysed by glutamate N-acetyltransferase / amino-acid N-acetyltransferase: DDW44_01980.

[Leucine biosynthesis, 2-oxoisovalerate => 2-oxoisocaproate (module M00432, complete in this genome)]
1) 3-Methyl-2-oxobutanoic acid + Acetyl-CoA => alpha-Isopropylmalate. alpha-Isopropylmalate + CoA <=> Acetyl-CoA + 3-Methyl-2-oxobutanoic acid + H2O (R01213, EC 2.3.3.13). Catalysed by 2-isopropylmalate synthase: leuA (DDW44_07960), DDW44_21870.
2) alpha-Isopropylmalate => (2R,3S)-3-Isopropylmalate. alpha-Isopropylmalate <=> 2-Isopropylmaleate + H2O (R03968, EC 4.2.1.33). Catalysed by 3-isopropylmalate/(R)-2-methylmalate dehydratase large subunit: leuC (DDW44_22000); 3-isopropylmalate/(R)-2-methylmalate dehydratase small subunit: leuD (DDW44_22005). Then: (2R,3S)-3-Isopropylmalate <=> 2-Isopropylmaleate + H2O (R04001, EC 4.2.1.33). Catalysed by 3-isopropylmalate/(R)-2-methylmalate dehydratase large subunit: leuC; 3-isopropylmalate/(R)-2-methylmalate dehydratase small subunit: leuD.
3) (2R,3S)-3-Isopropylmalate => 4-Methyl-2-oxopentanoate. (2R,3S)-3-Isopropylmalate + NAD+ <=> (2S)-2-Isopropyl-3-oxosuccinate + NADH + H+ (R04426, EC 1.1.1.85). Catalysed by 3-isopropylmalate dehydrogenase: DDW44_21830. Then: 4-Methyl-2-oxopentanoate + CO2 <=> (2S)-2-Isopropyl-3-oxosuccinate (R01652). Non-enzymatic.

[Ectoine biosynthesis, aspartate => ectoine (module M00033, complete in this genome)]
1) L-Aspartate => 4-Phospho-L-aspartate. ATP + L-Aspartate <=> ADP + 4-Phospho-L-aspartate (R00480, EC 2.7.2.4). Catalysed by aspartate kinase: DDW44_15970.
2) 4-Phospho-L-aspartate => L-Aspartate 4-semialdehyde. L-Aspartate 4-semialdehyde + Orthophosphate + NADP+ <=> 4-Phospho-L-aspartate + NADPH + H+ (R02291, EC 1.2.1.11). Catalysed by aspartate-semialdehyde dehydrogenase: DDW44_08485, DDW44_15975.
3) L-Aspartate 4-semialdehyde => L-2,4-Diaminobutanoate. L-Glutamate + L-Aspartate 4-semialdehyde <=> 2-Oxoglutarate + L-2,4-Diaminobutanoate (R06977, EC 2.6.1.76). Catalysed by diaminobutyrate-2-oxoglutarate transaminase: ectB (DDW44_02710), DDW44_23245.
4) L-2,4-Diaminobutanoate => N(gamma)-Acetyldiaminobutyrate. L-2,4-Diaminobutanoate + Acetyl-CoA <=> N(gamma)-Acetyldiaminobutyrate + CoA (R06978, EC 2.3.1.178). Catalysed by L-2,4-diaminobutyric acid acetyltransferase: ectA (DDW44_02705).
5) N(gamma)-Acetyldiaminobutyrate => Ectoine. N(gamma)-Acetyldiaminobutyrate <=> H2O + Ectoine (R06979, EC 4.2.1.108). Catalysed by L-ectoine synthase: ectC (DDW44_02715).

[Lysine biosynthesis, mediated by LysW, 2-aminoadipate => lysine (module M00031, partly present)]
1) L-2-Aminoadipate => LysW-gamma-L-alpha-aminoadipate. L-2-Aminoadipate + alpha-Aminoadipate carrier protein LysW + ATP <=> LysW-gamma-L-alpha-aminoadipate + ADP + Orthophosphate (R09775, EC 6.3.2.43). Catalysed by [lysine-biosynthesis-protein LysW]---L-2-aminoadipate ligase: DDW44_16565.
2) LysW-gamma-L-alpha-aminoadipate => LysW-gamma-L-alpha-aminoadipyl 6-phosphate. LysW-gamma-L-alpha-aminoadipate + ATP <=> LysW-gamma-L-alpha-aminoadipyl 6-phosphate + ADP (R09776, EC 2.7.2.17). Catalysed by [amino group carrier protein]-L-2-aminoadipate/L-glutamate 6-kinase: DDW44_16555.
3) LysW-gamma-L-alpha-aminoadipyl 6-phosphate => LysW-gamma-L-alpha-aminoadipate 6-semialdehyde. LysW-gamma-L-alpha-aminoadipyl 6-phosphate + NADPH + H+ <=> LysW-gamma-L-alpha-aminoadipate 6-semialdehyde + NADP+ + Orthophosphate (R09777, EC 1.2.1.103). Catalysed by [amino group carrier protein]-6-phospho-L-2-aminoadipate/5-phospho-L-glutamate reductase: argC (DDW44_16560).
4) LysW-gamma-L-alpha-aminoadipate 6-semialdehyde => LysW-gamma-L-lysine. Reaction R09778. No gene is listed for this step.
5) LysW-gamma-L-lysine => L-Lysine. Reaction R09779. No gene is listed for this step.

[Isoleucine biosynthesis, pyruvate => 2-oxobutanoate (module M00535, partly present)]
1) Pyruvate => (R)-2-Methylmalate. Reaction R07399. No gene is listed for this step.
2) (R)-2-Methylmalate => 2-Methylmaleate. (R)-2-Methylmalate <=> 2-Methylmaleate + H2O (R03896, EC 4.2.1.35). Catalysed by 3-isopropylmalate/(R)-2-methylmalate dehydratase large subunit: leuC; 3-isopropylmalate/(R)-2-methylmalate dehydratase small subunit: leuD.
3) 2-Methylmaleate => D-erythro-3-Methylmalate. 2-Methylmaleate + H2O <=> D-erythro-3-Methylmalate (R03898, EC 4.2.1.35). Catalysed by 3-isopropylmalate/(R)-2-methylmalate dehydratase large subunit: leuC; 3-isopropylmalate/(R)-2-methylmalate dehydratase small subunit: leuD.
4) D-erythro-3-Methylmalate => 2-Oxobutanoate. 2-Oxobutanoate + CO2 + NADH + H+ <=> D-erythro-3-Methylmalate + NAD+ (R00994, EC 1.1.1.85). Catalysed by 3-isopropylmalate dehydrogenase: DDW44_21830.

[Further reactions]
LysW-L-glutamate => LysW-L-glutamyl 5-phosphate. LysW-L-glutamate + ATP <=> LysW-L-glutamyl 5-phosphate + ADP (R10930, EC 2.7.2.19). Catalysed by [amino group carrier protein]-L-2-aminoadipate/L-glutamate 6-kinase: DDW44_16555.
LysW-L-glutamyl 5-phosphate => LysW-L-glutamate 5-semialdehyde. LysW-L-glutamyl 5-phosphate + NADPH + H+ <=> LysW-L-glutamate 5-semialdehyde + NADP+ + Orthophosphate (R10931, EC 1.2.1.106). Catalysed by [amino group carrier protein]-6-phospho-L-2-aminoadipate/5-phospho-L-glutamate reductase: argC.
2-Oxoglutarate <=> L-Glutamate. L-Alanine + 2-Oxoglutarate <=> Pyruvate + L-Glutamate (R00258, EC 2.6.1.2). Catalysed by alanine-synthesizing transaminase: DDW44_03080, DDW44_19340.
Links 2-Oxoglutarate + L-Phenylalanine and L-Glutamate + Phenylpyruvate. L-Phenylalanine + 2-Oxoglutarate <=> Phenylpyruvate + L-Glutamate (R00694, EC 2.6.1.1). Catalysed by aspartate aminotransferase: DDW44_16535, DDW44_17890, DDW44_20585.
Links 2-Oxoglutarate + L-Tyrosine and L-Glutamate + 3-(4-Hydroxyphenyl)pyruvate. L-Tyrosine + 2-Oxoglutarate <=> 3-(4-Hydroxyphenyl)pyruvate + L-Glutamate (R00734, EC 2.6.1.1). Catalysed by aspartate aminotransferase: DDW44_16535, DDW44_17890, DDW44_20585.
2-Oxoglutarate => Succinyl-CoA. 2 Reduced ferredoxin + Succinyl-CoA + CO2 + 2 H+ <=> 2 Oxidized ferredoxin + 2-Oxoglutarate + CoA (R01197, EC 1.2.7.11, 1.2.7.3). Catalysed by 2-oxoglutarate/2-oxoacid ferredoxin oxidoreductase subunit alpha: DDW44_17575, DDW44_23695; 2-oxoglutarate/2-oxoacid ferredoxin oxidoreductase subunit beta: DDW44_17570, DDW44_23690.
2-Oxoglutarate => Succinyl-CoA. 2-Oxoglutarate + CoA + NAD+ <=> Succinyl-CoA + CO2 + NADH + H+ (R08549, EC 1.2.1.105). Catalysed by dihydrolipoyl dehydrogenase: lpdA (DDW44_04205); multifunctional 2-oxoglutarate metabolism enzyme: kgd (DDW44_20685).
2-Oxoadipate => Glutaryl-CoA. 2-Oxoadipate + CoA + NAD+ <=> Glutaryl-CoA + CO2 + NADH + H+ (R01933, EC 1.2.1.-). Catalysed by dihydrolipoyl dehydrogenase: lpdA.
2-Oxoadipate <=> L-2-Aminoadipate. L-2-Aminoadipate + 2-Oxoglutarate <=> 2-Oxoadipate + L-Glutamate (R01939, EC 2.6.1.39). Catalysed by 2-aminoadipate transaminase: DDW44_00430.
Pyruvate => Acetyl-CoA. Pyruvate + CoA + NAD+ <=> Acetyl-CoA + CO2 + NADH + H+ (R00209, EC 1.2.1.104). Catalysed by pyruvate dehydrogenase E1 component: aceE (DDW44_04225), aceE (DDW44_06000); dihydrolipoyl dehydrogenase: lpdA.
Pyruvate => Acetyl-CoA. 2 Reduced ferredoxin + Acetyl-CoA + CO2 + 2 H+ <=> 2 Oxidized ferredoxin + Pyruvate + CoA (R01196, EC 1.2.7.11). Catalysed by 2-oxoglutarate/2-oxoacid ferredoxin oxidoreductase subunit alpha: DDW44_17575, DDW44_23695; 2-oxoglutarate/2-oxoacid ferredoxin oxidoreductase subunit beta: DDW44_17570, DDW44_23690.
3-Methyl-2-oxobutanoic acid => 2-Methylpropanoyl-CoA. 3-Methyl-2-oxobutanoic acid + CoA + NAD+ <=> 2-Methylpropanoyl-CoA + CO2 + NADH + H+ (R01210, EC 1.2.1.25). Catalysed by 2-oxoisovalerate dehydrogenase E1 component subunit alpha: pdhA (DDW44_15425), pdhA (DDW44_15505); 2-oxoisovalerate dehydrogenase E1 component subunit beta: DDW44_15430, DDW44_15510; dihydrolipoyl dehydrogenase: lpdA; 2-oxoisovalerate dehydrogenase E2 component (dihydrolipoyl transacylase): DDW44_15435, DDW44_15515.
2-Oxobutanoate <=> (S)-2-Aminobutanoate. (S)-2-Aminobutanoate + 2-Oxoglutarate <=> 2-Oxobutanoate + L-Glutamate (R10991, EC 2.6.1.42). Catalysed by branched-chain amino acid aminotransferase: DDW44_01770, DDW44_21835.
(S)-3-Methyl-2-oxopentanoic acid => (S)-2-Methylbutanoyl-CoA. (S)-3-Methyl-2-oxopentanoic acid + CoA + NAD+ <=> (S)-2-Methylbutanoyl-CoA + CO2 + NADH + H+ (R03171, EC 1.2.1.25). Catalysed by 2-oxoisovalerate dehydrogenase E1 component subunit alpha: pdhA; 2-oxoisovalerate dehydrogenase E1 component subunit beta: DDW44_15430, DDW44_15510; dihydrolipoyl dehydrogenase: lpdA; 2-oxoisovalerate dehydrogenase E2 component (dihydrolipoyl transacylase): DDW44_15435, DDW44_15515.
Oxaloacetate <=> L-Aspartate. L-Aspartate + 2-Oxoglutarate <=> Oxaloacetate + L-Glutamate (R00355, EC 2.6.1.1). Catalysed by aspartate aminotransferase: DDW44_16535, DDW44_17890, DDW44_20585.
alpha-Isopropylmalate => (2R,3S)-3-Isopropylmalate. (2R,3S)-3-Isopropylmalate <=> alpha-Isopropylmalate (R10170, EC 4.2.1.33). Catalysed by 3-isopropylmalate/(R)-2-methylmalate dehydratase large subunit: leuC; 3-isopropylmalate/(R)-2-methylmalate dehydratase small subunit: leuD.
(2R,3S)-3-Isopropylmalate => 4-Methyl-2-oxopentanoate. (2R,3S)-3-Isopropylmalate + NAD+ <=> 4-Methyl-2-oxopentanoate + CO2 + NADH + H+ (R10052, EC 1.1.1.85). Catalysed by 3-isopropylmalate dehydrogenase: DDW44_21830.
4-Methyl-2-oxopentanoate <=> L-Leucine. L-Leucine + 2-Oxoglutarate <=> 4-Methyl-2-oxopentanoate + L-Glutamate (R01090, EC 2.6.1.42). Catalysed by branched-chain amino acid aminotransferase: DDW44_01770, DDW44_21835.
4-Methyl-2-oxopentanoate => 3-Methylbutanoyl-CoA. 4-Methyl-2-oxopentanoate + CoA + NAD+ <=> 3-Methylbutanoyl-CoA + CO2 + NADH + H+ (R01651, EC 1.2.1.25). Catalysed by 2-oxoisovalerate dehydrogenase E1 component subunit alpha: pdhA; 2-oxoisovalerate dehydrogenase E1 component subunit beta: DDW44_15430, DDW44_15510; dihydrolipoyl dehydrogenase: lpdA; 2-oxoisovalerate dehydrogenase E2 component (dihydrolipoyl transacylase): DDW44_15435, DDW44_15515.
L-Alanine <=> Pyruvate. L-Alanine + Glyoxylate <=> Pyruvate + Glycine (R00369, EC 2.6.1.-). Catalysed by 2-aminoadipate transaminase: DDW44_00430.
2-(2'-Methylthio)ethylmalic acid <=> 3-(2'-Methylthio)ethylmalic acid (R08620, EC 4.2.1.170). Catalysed by 3-isopropylmalate/(R)-2-methylmalate dehydratase large subunit: leuC.
Links 2-Oxo-5-methylthiopentanoic acid and Homomethionine. 2-Oxo-5-methylthiopentanoic acid + L-Amino acid <=> Homomethionine + 2-Oxo acid (R08622, EC 2.6.1.-). Catalysed by branched-chain amino acid aminotransferase: DDW44_01770, DDW44_21835.
2-(3'-Methylthio)propylmalic acid <=> 3-(3'-Methylthio)propylmalic acid (R08624, EC 4.2.1.170). Catalysed by 3-isopropylmalate/(R)-2-methylmalate dehydratase large subunit: leuC.
Links 2-Oxo-6-methylthiohexanoic acid and Dihomomethionine. 2-Oxo-6-methylthiohexanoic acid + L-Amino acid <=> Dihomomethionine + 2-Oxo acid (R08626, EC 2.6.1.-). Catalysed by branched-chain amino acid aminotransferase: DDW44_01770, DDW44_21835.
2-(4'-Methylthio)butylmalic acid <=> 3-(4'-Methylthio)butylmalic acid (R08628, EC 4.2.1.170). Catalysed by 3-isopropylmalate/(R)-2-methylmalate dehydratase large subunit: leuC.
2-(5'-Methylthio)pentylmalic acid <=> 3-(5'-Methylthio)pentylmalic acid (R08634, EC 4.2.1.170). Catalysed by 3-isopropylmalate/(R)-2-methylmalate dehydratase large subunit: leuC.
2-(6'-Methylthio)hexylmalic acid <=> 3-(6'-Methylthio)hexylmalic acid (R08641, EC 4.2.1.170). Catalysed by 3-isopropylmalate/(R)-2-methylmalate dehydratase large subunit: leuC.
2-(7'-Methylthio)heptylmalic acid <=> 3-(7'-Methylthio)heptylmalic acid (R08645, EC 4.2.1.170). Catalysed by 3-isopropylmalate/(R)-2-methylmalate dehydratase large subunit: leuC.

[Modules complete in this genome]
Valine/isoleucine biosynthesis, pyruvate => valine / 2-oxobutanoate => isoleucine (M00019)
Ornithine biosynthesis, glutamate => ornithine (M00028)
Ectoine biosynthesis, aspartate => ectoine (M00033)
Citrate cycle, first carbon oxidation, oxaloacetate => 2-oxoglutarate (M00010)
Citrate cycle, second carbon oxidation, 2-oxoglutarate => oxaloacetate (M00011)
Leucine biosynthesis, 2-oxoisovalerate => 2-oxoisocaproate (M00432)
